# Phenylalanine metabolism - Methanothermobacter sp. KEPCO-1
KEGG pathway metk00360
Organism: Methanothermobacter sp. KEPCO-1 (Prokaryotes > Archaea > Methanobacteriota > Methanothermobacter)
Projected from a reference pathway through KEGG orthologs, so not all of it need apply to this organism.
Only part of this genome's gene assignments is listed here.
Class: Metabolism > Amino acid metabolism

Reactions:
  Phenylacetic acid => Phenylacetyl-CoA. ATP + Phenylacetic acid + CoA <=> AMP + Diphosphate + Phenylacetyl-CoA (R02539, EC 6.2.1.30). Catalysed by phenylacetate-CoA ligase: FVF72_01485.
  Phenylpyruvate <=> L-Phenylalanine. L-Phenylalanine + 2-Oxoglutarate <=> Phenylpyruvate + L-Glutamate (R00694, EC 2.6.1.1, 2.6.1.9). Catalysed by aspartate aminotransferase: FVF72_02235, FVF72_03200; histidinol-phosphate aminotransferase: FVF72_03680.
